Amino acid metabolism: Valine, Leucine and Isoleucine biosynthesis in an organism or community that the file does not name
Subsystem of SRR9205533.asm1 (Gibbons-Lab/2021_microbiome_course_data), a genome-scale metabolic model of an organism or community that the file does not name. It holds 3 reactions and 2 genes.
The model file names no subsystems; reactions are grouped by the subsystem or pathway that their identifiers have in BiGG, VMH, KEGG or MetaCyc, so a group may be only a fragment of its pathway.

1. Acetolactate synthase (step 2) (ACLSb)
   2-(alpha-Hydroxyethyl)thiamine diphosphate + Pyruvate → (S)-2-Acetolactate + Thiamine diphosphate  (cytosol)
   Genes: k141_37_33

2. Ketol-acid reductoisomerase (KARI_1)
   (S)-2-Aceto-2-hydroxybutanoate → (R)-3-Hydroxy-3-methyl-2-oxopentanoate  (cytosol)
   Genes: k141_37_35

3. Ketol-acid reductoisomerase, (R)-2,3-Dihydroxy-3-methylpentanoate forming (KARI_23dhmp_1)
   (R)-3-Hydroxy-3-methyl-2-oxopentanoate + H+ + Nicotinamide adenine dinucleotide phosphate - reduced → (R)-2,3-Dihydroxy-3-methylpentanoate + Nicotinamide adenine dinucleotide phosphate  (cytosol)
   Genes: k141_37_35